698952.3 (emmamglass/bacterialvaginosis_interactions): Sphingolipid metabolism
Organism: Gardnerella vaginalis 0288E
7 reactions and 7 genes.
The model file names no subsystems; reactions are grouped by the subsystem or pathway that their identifiers have in BiGG, VMH, KEGG or MetaCyc, so a group may be only a fragment of its pathway.
Gene identifiers with a prefix, such as vir:X953_15095, appear to be sequence matches in KEGG and can belong to other species.

1. Sulfatide sulfohydrolase, EC 3.1.6.1, 3.1.6.8
   Sulfatide + H2O ⇌ Sulfate + Cerebroside + H+  (cytosol)
   Genes: vir:X953_15095

2. Digalactosylceramide galactohydrolase, EC 3.2.1.22
   Digalactosylceramide + H2O ⇌ beta D-Galactose + Cerebroside  (cytosol)
   Genes: bcor:BCOR_0138

3. Acylneuraminyl hydrolase, EC 3.2.1.18
   5-acetamido-3,5-dideoxy-D-glycero-beta-D-galacto-non-2-ulopyranosonate + Cerebroside ⇌ GM4 + H2O  (cytosol)
   Genes: gvh:HMPREF9231_0063

4. R06099, EC 3.2.1.23
   LacCer + H2O ⇌ alpha-D-Galactose + Glucocerebroside  (cytosol)
   Genes: lrs:PX52LOC_03356 or gvh:HMPREF9231_1385 or alus:STSP2_02529 or bbp:BBPR_0482

5. 3-oxosphinganine synthetase, EC 2.3.1.50
   L-Serine + H+ + Palmitoyl-CoA ⇌ 3-Dehydrosphinganine + CoA + CO2  (cytosol)

6. Sphinganine:NADP+ 3-oxidoreductase, EC 1.1.1.102
   NADP + Sphinganine ⇌ NADPH + H+ + 3-Dehydrosphinganine  (cytosol)

7. ATP:sphinganine 1-phosphotransferase, EC 2.7.1.91
   Sphinganine + ATP ⇌ ADP + H+ + Sphinganine 1-phosphate  (cytosol)